KBase model GCF_000008525.1: Glycerophospholipid metabolism
Organism: Helicobacter pylori 26695
59 reactions and 10 genes.
The model file names no subsystems; reactions are grouped by the subsystem or pathway that their identifiers have in BiGG, VMH, KEGG or MetaCyc, so a group may be only a fragment of its pathway.

- ATP + 1,2-Diacyl-sn-glycerol ditetradec-7-enoyl <=> ADP + 1,2-ditetradec-7-enoyl-sn-glycerol 3-phosphate in the cytosol. diacylglycerol kinase (n-C14:1) (EC 2.7.1.107), encoded by HP0700.
- CTP + 1,2-ditetradec-7-enoyl-sn-glycerol 3-phosphate <=> PPi + H+ + CDP-1,2-ditetradec-7-enoylglycerol in the cytosol. CDP-diacylglycerol synthetase (n-C14:1) (EC 2.7.7.41), encoded by HP0215.
- H2O + CDP-1,2-ditetradec-7-enoylglycerol => CMP + H+ + 1,2-ditetradec-7-enoyl-sn-glycerol 3-phosphate in the cytosol. CDP-Diacylglycerol pyrophostatase (n-C14:1) (EC 3.6.1.26), encoded by HP0871.
- Glycerol-3-phosphate + CDP-1,2-ditetradec-7-enoylglycerol <=> CMP + Phosphatidylglycerophosphate ditetradec-7-enoyl in the cytosol. Phosphatidylglycerol synthase (n-C14:1) (EC 2.7.8.5), encoded by HP1016.
- H2O + Phosphatidylglycerophosphate ditetradec-7-enoyl => Phosphate + H+ + Phosphatidylglycerol ditetradec-7-enoyl in the cytosol. phosphatidylglycerol phosphate phosphatase (n-C14:1) (EC 3.1.3.27), encoded by HP0737.
- L-Serine + CDP-1,2-ditetradec-7-enoylglycerol => CMP + 2 H+ + phosphatidylserine ditetradec-7-enoyl in the cytosol. Phosphatidylserine syntase (n-C14:1) (EC 2.7.8.8), encoded by HP1071.
- NADP + Glycerol-3-phosphate <=> NADPH + H+ + Glycerone-phosphate in the cytosol. sn-Glycerol-3-phosphate:NADP+ 2-oxidoreductase (EC 1.1.1.94), encoded by HP0961.
- NAD + Glycerol-3-phosphate <=> NADH + H+ + Glycerone-phosphate in the cytosol. sn-Glycerol-3-phosphate:NAD+ 2-oxidoreductase (EC 1.1.1.8, 1.1.1.94), encoded by HP0961.
- H+ + Glycerol-3-phosphate + Octadecanoyl-ACP => ACP + 1-octadecanoyl-sn-glycerol 3-phosphate in the cytosol. glycerol-3-phosphate acyltransferase (C18:0) (EC 2.3.1.15), encoded by HP1509 and HP0201.
- 2 H+ + Octadecanoyl-ACP + 1-octadecanoyl-sn-glycerol 3-phosphate => ACP + 1,2-dioctadecanoyl-sn-glycerol 3-phosphate in the cytosol. 1-octadecanoyl-sn-glycerol 3-phosphate O-acyltransferase (n-C18:0) (EC 2.3.1.51), encoded by HP1348.
- CTP + 1,2-dioctadecanoyl-sn-glycerol 3-phosphate <=> PPi + H+ + CDP-1,2-dioctadecanoylglycerol in the cytosol. CDP-diacylglycerol synthetase (n-C18:0) (EC 2.7.7.41), encoded by HP0215.
- L-Serine + CDP-1,2-dioctadecanoylglycerol => CMP + 2 H+ + phosphatidylserine dioctadecanoyl in the cytosol. Phosphatidylserine syntase (n-C18:0) (EC 2.7.8.8), encoded by HP1071.
- 2 H+ + phosphatidylserine dioctadecanoyl => CO2 + phosphatidylethanolamine dioctadecanoyl in the cytosol. Phosphatidylserine decarboxylase (n-C18:0) (EC 4.1.1.65), no gene assigned.
- Glycerol-3-phosphate + CDP-1,2-dioctadecanoylglycerol <=> CMP + Phosphatidylglycerophosphate dioctadecanoyl in the cytosol. Phosphatidylglycerol synthase (n-C18:0) (EC 2.7.8.5), encoded by HP1016.
- H2O + Phosphatidylglycerophosphate dioctadecanoyl => Phosphate + H+ + Phosphatidylglycerol dioctadecanoyl in the cytosol. phosphatidylglycerol phosphate phosphatase (n-C18:0) (EC 3.1.3.27), encoded by HP0737.
- H2O + CDP-1,2-dioctadecanoylglycerol <=> CMP + H+ + 1,2-dioctadecanoyl-sn-glycerol 3-phosphate in the cytosol. CDP-Diacylglycerol pyrophostatase (n-C18:0) (EC 3.6.1.26), encoded by HP0871.
- ATP + 1,2-Diacyl-sn-glycerol dioctadecanoyl <=> ADP + 1,2-dioctadecanoyl-sn-glycerol 3-phosphate in the cytosol. diacylglycerol kinase (n-C18:0) (EC 2.7.1.107), encoded by HP0700.
- ATP + 1,2-Diacyl-sn-glycerol dioctadec-11-enoyl <=> ADP + 1,2-dioctadec-11-enoyl-sn-glycerol 3-phosphate in the cytosol. diacylglycerol kinase (n-C18:1) (EC 2.7.1.107), encoded by HP0700.
- CTP + 1,2-dioctadec-11-enoyl-sn-glycerol 3-phosphate <=> PPi + H+ + CDP-1,2-dioctadec-11-enoylglycerol in the cytosol. CDP-diacylglycerol synthetase (n-C18:1) (EC 2.7.7.41), encoded by HP0215.
- H2O + CDP-1,2-dioctadec-11-enoylglycerol => CMP + H+ + 1,2-dioctadec-11-enoyl-sn-glycerol 3-phosphate in the cytosol. CDP-Diacylglycerol pyrophostatase (n-C18:1) (EC 3.6.1.26), encoded by HP0871.
- Glycerol-3-phosphate + CDP-1,2-dioctadec-11-enoylglycerol <=> CMP + Phosphatidylglycerophosphate dioctadec-11-enoyl in the cytosol. Phosphatidylglycerol synthase (n-C18:1) (EC 2.7.8.5), encoded by HP1016.
- H2O + Phosphatidylglycerophosphate dioctadec-11-enoyl => Phosphate + H+ + Phosphatidylglycerol dioctadec-11-enoyl in the cytosol. phosphatidylglycerol phosphate phosphatase (n-C18:1) (EC 3.1.3.27), encoded by HP0737.
- L-Serine + CDP-1,2-dioctadec-11-enoylglycerol => CMP + 2 H+ + phosphatidylserine dioctadec-11-enoyl in the cytosol. Phosphatidylserine syntase (n-C18:1) (EC 2.7.8.8), encoded by HP1071.
- ATP + 1,2-Diacyl-sn-glycerol dihexadecanoyl <=> ADP + 1,2-dihexadecanoyl-sn-glycerol 3-phosphate in the cytosol. diacylglycerol kinase (n-C16:0) (EC 2.7.1.107), encoded by HP0700.
- CTP + 1,2-dihexadecanoyl-sn-glycerol 3-phosphate <=> PPi + H+ + CDP-1,2-dihexadecanoylglycerol in the cytosol. CDP-diacylglycerol synthetase (n-C16:0) (EC 2.7.7.41), encoded by HP0215.
- Glycerol-3-phosphate + CDP-1,2-dihexadecanoylglycerol <=> CMP + Phosphatidylglycerophosphate dihexadecanoyl in the cytosol. Phosphatidylglycerol synthase (n-C16:0) (EC 2.7.8.5), encoded by HP1016.
- H2O + Phosphatidylglycerophosphate dihexadecanoyl => Phosphate + H+ + Phosphatidylglycerol dihexadecanoyl in the cytosol. phosphatidylglycerol phosphate phosphatase (n-C16:0) (EC 3.1.3.27), encoded by HP0737.
- H2O + CDP-1,2-dihexadecanoylglycerol => CMP + H+ + 1,2-dihexadecanoyl-sn-glycerol 3-phosphate in the cytosol. CDP-Diacylglycerol pyrophostatase (n-C16:0) (EC 3.6.1.26), encoded by HP0871.
- L-Serine + CDP-1,2-dihexadecanoylglycerol => CMP + 2 H+ + phosphatidylserine dihexadecanoyl in the cytosol. Phosphatidylserine syntase (n-C16:0) (EC 2.7.8.8), encoded by HP1071.
- Glycerol-3-phosphate + Dodecanoyl-ACP => ACP + 1-dodecanoyl-sn-glycerol 3-phosphate in the cytosol. glycerol-3-phosphate acyltransferase (C12:0) (EC 2.3.1.15), encoded by HP1509 and HP0201.
- H+ + Dodecanoyl-ACP + 1-dodecanoyl-sn-glycerol 3-phosphate => ACP + 1,2-didodecanoyl-sn-glycerol 3-phosphate in the cytosol. 1-tetradecanoyl-sn-glycerol 3-phosphate O-acyltransferase (n-C12:0) (EC 2.3.1.51), encoded by HP1348.
- CTP + 1,2-didodecanoyl-sn-glycerol 3-phosphate <=> PPi + H+ + CDP-1,2-didodecanoylglycerol in the cytosol. CDP-diacylglycerol synthetase (n-C12:0) (EC 2.7.7.41), encoded by HP0215.
- L-Serine + CDP-1,2-didodecanoylglycerol => CMP + 2 H+ + phosphatidylserine didodecanoyl in the cytosol. Phosphatidylserine syntase (n-C12:0) (EC 2.7.8.8), encoded by HP1071.
- H2O + CDP-1,2-didodecanoylglycerol => CMP + H+ + 1,2-didodecanoyl-sn-glycerol 3-phosphate in the cytosol. CDP-Diacylglycerol pyrophostatase (n-C12:0) (EC 3.6.1.26), encoded by HP0871.
- ATP + 1,2-Diacyl-sn-glycerol didodecanoyl <=> ADP + 1,2-didodecanoyl-sn-glycerol 3-phosphate in the cytosol. diacylglycerol kinase (n-C12:0) (EC 2.7.1.107), encoded by HP0700.
- Glycerol-3-phosphate + CDP-1,2-didodecanoylglycerol <=> CMP + Phosphatidylglycerophosphate didodecanoyl in the cytosol. Phosphatidylglycerol synthase (n-C12:0) (EC 2.7.8.5), encoded by HP1016.
- H2O + Phosphatidylglycerophosphate didodecanoyl => Phosphate + H+ + Phosphatidylglycerol didodecanoyl in the cytosol. phosphatidylglycerol phosphate phosphatase (n-C14:0) (EC 3.1.3.27), encoded by HP0737.
- Glycerol-3-phosphate + Myristoyl-ACP => ACP + 1-tetradecanoyl-sn-glycerol 3-phosphate in the cytosol. glycerol-3-phosphate acyltransferase (C14:0) (EC 2.3.1.15), encoded by HP1509 and HP0201.
- H+ + Myristoyl-ACP + 1-tetradecanoyl-sn-glycerol 3-phosphate => ACP + 1,2-ditetradecanoyl-sn-glycerol 3-phosphate in the cytosol. 1-tetradecanoyl-sn-glycerol 3-phosphate O-acyltransferase (n-C14:0) (EC 2.3.1.51), encoded by HP1348.
- CTP + 1,2-ditetradecanoyl-sn-glycerol 3-phosphate <=> PPi + H+ + CDP-1,2-ditetradecanoylglycerol in the cytosol. CDP-diacylglycerol synthetase (n-C14:0) (EC 2.7.7.41), encoded by HP0215.
- L-Serine + CDP-1,2-ditetradecanoylglycerol => CMP + 2 H+ + phosphatidylserine ditetradecanoyl in the cytosol. Phosphatidylserine syntase (n-C14:0) (EC 2.7.8.8), encoded by HP1071.
- H2O + CDP-1,2-ditetradecanoylglycerol => CMP + H+ + 1,2-ditetradecanoyl-sn-glycerol 3-phosphate in the cytosol. CDP-Diacylglycerol pyrophostatase (n-C14:0) (EC 3.6.1.26), encoded by HP0871.
- ATP + 1,2-Diacyl-sn-glycerol ditetradecanoyl <=> ADP + 1,2-ditetradecanoyl-sn-glycerol 3-phosphate in the cytosol. diacylglycerol kinase (n-C14:0) (EC 2.7.1.107), encoded by HP0700.
- Glycerol-3-phosphate + CDP-1,2-ditetradecanoylglycerol <=> CMP + Phosphatidylglycerophosphate ditetradecanoyl in the cytosol. Phosphatidylglycerol synthase (n-C14:0) (EC 2.7.8.5), encoded by HP1016.
- H2O + Phosphatidylglycerophosphate ditetradecanoyl => Phosphate + H+ + Phosphatidylglycerol ditetradecanoyl in the cytosol. phosphatidylglycerol phosphate phosphatase (n-C14:0) (EC 3.1.3.27), encoded by HP0737.
- 2 H+ + Glycerol-3-phosphate + Octadecenoyl-ACP => ACP + 1-octadec-11-enoyl-sn-glycerol 3-phosphate in the cytosol. glycerol-3-phosphate acyltransferase (C18:1) (EC 2.3.1.15), encoded by HP1509 and HP0201.
- H+ + Octadecenoyl-ACP + 1-octadec-11-enoyl-sn-glycerol 3-phosphate => ACP + 1,2-dioctadec-11-enoyl-sn-glycerol 3-phosphate in the cytosol. 1-octadec-7-enoyl-sn-glycerol 3-phosphate O-acyltransferase (n-C18:1) (EC 2.3.1.51), encoded by HP1348.
- 2 H+ + Glycerol-3-phosphate + Tetradecenoyl-ACP => ACP + 1-tetradec-7-enoyl-sn-glycerol 3-phosphate in the cytosol. glycerol-3-phosphate acyltransferase (C14:1) (EC 2.3.1.15), encoded by HP1509 and HP0201.
- H+ + Tetradecenoyl-ACP + 1-tetradec-7-enoyl-sn-glycerol 3-phosphate => ACP + 1,2-ditetradec-7-enoyl-sn-glycerol 3-phosphate in the cytosol. 1-tetradec-7-enoyl-sn-glycerol 3-phosphate O-acyltransferase (n-C14:1) (EC 2.3.1.51), encoded by HP1348.
- 2 H+ + Glycerol-3-phosphate + Hexadecenoyl-ACP => ACP + 1-hexadec-9-enoyl-sn-glycerol 3-phosphate in the cytosol. glycerol-3-phosphate acyltransferase (C16:1) (EC 2.3.1.15), encoded by HP1509 and HP0201.
- H+ + Hexadecenoyl-ACP + 1-hexadec-9-enoyl-sn-glycerol 3-phosphate => ACP + 1,2-dihexadec-9-enoyl-sn-glycerol 3-phosphate in the cytosol. 1-hexadec-7-enoyl-sn-glycerol 3-phosphate O-acyltransferase (n-C16:1) (EC 2.3.1.51), encoded by HP1348.
- CTP + 1,2-dihexadec-9-enoyl-sn-glycerol 3-phosphate <=> PPi + H+ + CDP-1,2-dihexadec-9-enoylglycerol in the cytosol. CDP-diacylglycerol synthetase (n-C16:1) (EC 2.7.7.41), encoded by HP0215.
- L-Serine + CDP-1,2-dihexadec-9-enoylglycerol => CMP + 2 H+ + phosphatidylserine dihexadec-9-enoyl in the cytosol. Phosphatidylserine syntase (n-C16:1) (EC 2.7.8.8), encoded by HP1071.
- H2O + CDP-1,2-dihexadec-9-enoylglycerol => CMP + H+ + 1,2-dihexadec-9-enoyl-sn-glycerol 3-phosphate in the cytosol. CDP-Diacylglycerol pyrophostatase (n-C16:1) (EC 3.6.1.26), encoded by HP0871.
- ATP + 1,2-Diacyl-sn-glycerol dihexadec-9-enoyl <=> ADP + 1,2-dihexadec-9-enoyl-sn-glycerol 3-phosphate in the cytosol. diacylglycerol kinase (n-C16:1) (EC 2.7.1.107), encoded by HP0700.
- Glycerol-3-phosphate + CDP-1,2-dihexadec-9-enoylglycerol <=> CMP + Phosphatidylglycerophosphate dihexadec-9-enoyl in the cytosol. Phosphatidylglycerol synthase (n-C16:1) (EC 2.7.8.5), encoded by HP1016.
- H2O + Phosphatidylglycerophosphate dihexadec-9-enoyl => Phosphate + H+ + Phosphatidylglycerol dihexadec-9-enoyl in the cytosol. phosphatidylglycerol phosphate phosphatase (n-C16:1) (EC 3.1.3.27), encoded by HP0737.
- 2 H+ + Glycerol-3-phosphate + Palmitoyl-ACP => ACP + 1-hexadecanoyl-sn-glycerol 3-phosphate in the cytosol. glycerol-3-phosphate acyltransferase (C16:0) (EC 2.3.1.15), encoded by HP1509 and HP0201.
- H+ + Palmitoyl-ACP + 1-hexadecanoyl-sn-glycerol 3-phosphate => ACP + 1,2-dihexadecanoyl-sn-glycerol 3-phosphate in the cytosol. 1-hexadecanoyl-sn-glycerol 3-phosphate O-acyltransferase (n-C16:0) (EC 2.3.1.51), encoded by HP1348.